Glycerophospholipid metabolism in Arthrobacter aurescens (strain TC1)
Subsystem of Path2Models BMID000000140668, a genome-scale metabolic model of Arthrobacter aurescens (strain TC1). It holds 20 reactions and 34 genes.
The model assigns no subsystems; reactions are grouped by the KEGG pathway of their KEGG reaction, so a group may be only a fragment of its pathway. Arrows are two-way because the pipeline did not curate directions.

1. sn-Glycero-3-phosphoethanolamine glycerophosphohydrolase, EC 3.1.4.2, 3.1.4.46
   H2O + sn-glycero-3-phosphoethanolamine zwitterion <-> H(+) + ethanolamine + sn-glycerol 3-phosphate(2-)  (intracellular)
   Genes: AAur_0067 or AAur_0369

2. Phosphatidylglycerol cholinephosphohydrolase, EC 3.1.4.3
   H2O + sn-glycerol 3-phosphate(2-) <-> H(+) + 1,2-diacyl-sn-glycerol + sn-glycerol 3-phosphate(2-)  (intracellular)
   Genes: AAur_3036

3. Phosphatidylcholine cholinephosphohydrolase, EC 3.1.4.3
   H(+) + choline phosphate + 1,2-diacyl-sn-glycerol <-> a 1,2-diacyl-sn-glycero-3-phosphocholine + H2O  (intracellular)
   Genes: AAur_3036 or MetaCyc_GI59_3035_MONOMER

4. Phosphatidylcholine 1-acylhydrolase, EC 3.1.1.32
   H(+) + 2-acylglycerophosphocholine + fatty acid anion <-> H(+) + a 1,2-diacyl-sn-glycero-3-phosphocholine + H2O  (intracellular)

5. Phosphatidylcholine 2-acylhydrolase, EC 3.1.1.4
   H(+) + fatty acid anion + 1-acylglycerophosphocholine <-> H(+) + a 1,2-diacyl-sn-glycero-3-phosphocholine + H2O  (intracellular)

6. Phosphatidylcholine phosphatidohydrolase, EC 3.1.4.4
   H(+) + a 1,2-diacylglycerol-3-phosphate + choline <-> a 1,2-diacyl-sn-glycero-3-phosphocholine + H2O  (intracellular)

7. Phosphatidylethanolamine ethanolaminephosphohydrolase, EC 3.1.4.3
   H2O + sn-glycero-3-phosphoethanolamine zwitterion <-> phosphoethanolamine + 1,2-diacyl-sn-glycerol  (intracellular)
   Genes: AAur_3036

8. ATP:1,2-diacylglycerol 3-phosphotransferase, EC 2.7.1.107
   H(+) + a 1,2-diacylglycerol-3-phosphate + ADP <-> ATP + 1,2-diacyl-sn-glycerol  (intracellular)
   Genes: MetaCyc_GI59_102_MONOMER or MetaCyc_GI59_1272_MONOMER or MetaCyc_GI59_1902_MONOMER or MetaCyc_GI59_2714_MONOMER or MetaCyc_GI59_4153_MONOMER

9. sn-Glycerol-3-phosphate:NAD+ 2-oxidoreductase, EC 1.1.1.261, 1.1.1.8, 1.1.1.94
   H(+) + NADH(2-) + glycerone phosphate <-> sn-glycerol 3-phosphate(2-) + NAD(+)  (intracellular)
   Genes: AAur_2482 or MetaCyc_GI59_2860_MONOMER or MetaCyc_GI59_2481_MONOMER

10. sn-Glycerol-3-phosphate:NADP+ 2-oxidoreductase, EC 1.1.1.261, 1.1.1.94
   H(+) + NADPH + glycerone phosphate <-> NADP(+) + sn-glycerol 3-phosphate(2-)  (intracellular)
   Genes: AAur_2482 or MetaCyc_GI59_2860_MONOMER

11. sn-Glycerol-3-phosphate:(acceptor) 2-oxidoreductase, EC 1.1.5.3, 1.1.99.5
   H(+) + sn-glycerol 3-phosphate(2-) + FAD <-> H(+) + FADH2 + glycerone phosphate  (intracellular)
   Genes: AAur_2249 or AAur_2861

12. sn-Glycero-3-phosphocholine glycerophosphohydrolase, EC 3.1.4.2, 3.1.4.46
   H2O + L-alpha-glycerophosphocholine <-> H(+) + sn-glycerol 3-phosphate(2-) + choline  (intracellular)
   Genes: AAur_0067 or AAur_0369

13. CDP-diacylglycerol:sn-glycerol-3-phosphate 3-phosphatidyltransferase, EC 2.7.8.5
   H(+) + CMP + 3-(3-sn-phosphatidyl)-sn-glycerol 1-phosphate <-> a CDP-diacylglycerol + sn-glycerol 3-phosphate(2-)  (intracellular)
   Genes: AAur_1497 or AAur_1589 or AAur_2307 or MetaCyc_GI59_1497_MONOMER or MetaCyc_GI59_1589_MONOMER

14. CTP:phosphatidate cytidyltransferase, EC 2.7.7.41
   H(+) + diphosphate(3-) + a CDP-diacylglycerol <-> H(+) + a 1,2-diacylglycerol-3-phosphate + CTP(3-)  (intracellular)
   Genes: AAur_1507 or MetaCyc_GI59_1507_MONOMER

15. acyl-CoA:1-acyl-sn-glycerol-3-phosphate 2-O-acyltransferase, EC 2.3.1.51
   a 1,2-diacylglycerol-3-phosphate + CoA <-> 1-acyl-sn-glycerol 3-phosphate + acyl-CoA  (intracellular)
   Genes: AAur_1675 or AAur_1692 or AAur_2082 or AAur_2483 or MetaCyc_GI59_1675_MONOMER or MetaCyc_GI59_1692_MONOMER or MetaCyc_GI59_2082_MONOMER or MetaCyc_GI59_2482_MONOMER

16. acyl-CoA:sn-glycerol-3-phosphate 1-O-acyltransferase, EC 2.3.1.15
   CoA + 1-acyl-sn-glycerol 3-phosphate <-> acyl-CoA + sn-glycerol 3-phosphate(2-)  (intracellular)

17. CDP-diacylglycerol:phosphatidylglycerol 3-phosphatidyltransferase, EC 2.7.8.-, 2.7.8.5
   H(+) + CMP + a cardiolipin <-> a CDP-diacylglycerol + sn-glycerol 3-phosphate(2-)  (intracellular)
   Genes: AAur_3653 or AAur_3989 or MetaCyc_GI59_3652_MONOMER or MetaCyc_GI59_3988_MONOMER

18. R07390, EC 2.7.8.-
   alditol + a cardiolipin <-> 2 sn-glycerol 3-phosphate(2-)  (intracellular)
   Genes: AAur_3653 or AAur_3989 or MetaCyc_GI59_3652_MONOMER or MetaCyc_GI59_3988_MONOMER

19. Phosphatidylglycerophosphate phosphohydrolase, EC 3.1.3.27
   H2O + 3-(3-sn-phosphatidyl)-sn-glycerol 1-phosphate <-> sn-glycerol 3-phosphate(2-) + phosphate  (intracellular)

20. Geranylgeranyl diphosphate:sn-glyceryl phosphate geranylgeranyltransferase, EC 2.5.1.41
   diphosphate(3-) + sn-3-O-(geranylgeranyl)glycerol 1-phosphate(2-) <-> sn-glycerol 1-phosphate(2-) + Geranylgeranyl diphosphate  (intracellular)
   Genes: MetaCyc_GI59_316_MONOMER

Genes: AAur_1675, AAur_1692, AAur_2082, AAur_2483, MetaCyc_GI59_1675_MONOMER, MetaCyc_GI59_1692_MONOMER, MetaCyc_GI59_2082_MONOMER, MetaCyc_GI59_2482_MONOMER, AAur_3036, MetaCyc_GI59_3035_MONOMER, AAur_0067, AAur_0369, AAur_2482, MetaCyc_GI59_2860_MONOMER, MetaCyc_GI59_2481_MONOMER, AAur_2249, AAur_2861, AAur_1507, MetaCyc_GI59_1507_MONOMER, AAur_1497, AAur_1589, AAur_2307, MetaCyc_GI59_1497_MONOMER, MetaCyc_GI59_1589_MONOMER, AAur_3653, AAur_3989, MetaCyc_GI59_3652_MONOMER, MetaCyc_GI59_3988_MONOMER, MetaCyc_GI59_102_MONOMER, MetaCyc_GI59_1272_MONOMER, MetaCyc_GI59_1902_MONOMER, MetaCyc_GI59_2714_MONOMER, MetaCyc_GI59_4153_MONOMER, MetaCyc_GI59_316_MONOMER